Vitamin B12 metabolism in Streptococcus mitis SK569
Subsystem of AGORA2 Streptococcus mitis SK569, a genome-scale metabolic model of Streptococcus mitis SK569, version 2.01. It holds 6 reactions.

reaction | equation | compartment | EC | gene rule | PMID
CBIAT: Cobinamide adenyltransferase | ATP + Cobinamide + H+ <-> Adenosyl cobinamide + triphosphate(5-) | cytosol | 2.5.1.17 | - | -
ADOCBIK: Adenosyl cobinamide kinase | Adenosyl cobinamide + ATP -> Adenosyl cobinamide phosphate + ADP + H+ | cytosol | 2.7.1.156 | - | -
ACBIPGT: Adenosyl cobinamide phosphate guanyltransferase | Adenosyl cobinamide phosphate + GTP + H+ -> Adenosine-GDP-cobinamide + Diphosphate | cytosol | 2.7.1.156 | - | -
ADOCBLS: Adenosylcobalamin 5-phosphate synthase | Adenosine-GDP-cobinamide + N1-(alpha-D-ribosyl)-5,6-dimethylbenzimidazole -> Adenosylcobalamin + GMP + H+ | cytosol | 3.1.3.73 | - | -
CPPPGO2: Oxygen Independent coproporphyrinogen-III oxidase | 2 S-Adenosyl-L-methionine + Coproporphyrinogen III -> 2 CO2 + 2 5-Deoxyadenosine + 2 L-methionine + Protoporphyrinogen IX | cytosol | 1.3.99.22 | - | -
RZ5PP: alpha-ribazole 5-phosphate phosphatase | N1-(5-Phospho-alpha-D-ribosyl)-5,6-dimethylbenzimidazole + H2O -> phosphate + N1-(alpha-D-ribosyl)-5,6-dimethylbenzimidazole | cytosol | 3.1.3.- | - | -